Organism: Bos taurus
Category: Metabolic
Propagated by homology from PW037435

## Summary
A triglyceride (TG, triacylglycerol, TAG, or triacylglyceride) is an ester derived from glycerol and three fatty acids. Triglycerides are the main constituents of body fat in humans and other animals, as well as vegetable fat. They are also present in the blood to enable the bidirectional transference of adipose fat and blood glucose from the liver, and are a major component of human skin oils (Wikipedia). De novo biosynthesis of triglycerides is also known as the phosphatidic acid pathway, and it is mainly associated with the liver and adipose tissue. All membrane-localized enzymes are coloured dark green in the image. First, dihydroxyacetone phosphate (or glycerone phosphate) from glycolysis is used by the cytosolic enzyme glycerol-3-phosphate dehydrogenase [NAD(+)] to synthesize sn-glycerol 3-phosphate. Second, the mitochondrial outer membrane enzyme glycerol-3-phosphate acyltransferase esterifies an acyl-group to the sn-1 position of sn-glycerol 3-phosphate to form 1-acyl-sn-glycerol 3-phosphate (lysophosphatidic acid or LPA). The next three steps are localized to the endoplasmic reticulum membrane. The enzyme 1-acyl-sn-glycerol-3-phosphate acyltransferase converts LPA into phosphatidic acid (1,2-diacyl-sn-glycerol 3-phosphate) by esterifying an acyl-group to the sn-2 position of the glycerol backbone. Next, magnesium-dependent phosphatidate phosphatase catalyzes the conversion of phosphatidic acid into diacylglycerol. Last, the enzyme diacylglycerol O-acyltransferase synthesizes triacylglycerol from diacylglycerol and a fatty acyl-CoA.

## Reactions and transport
1. NADH + Dihydroxyacetone phosphate + Hydrogen Ion => NAD + Glycerol 3-phosphate; catalyst: Glycerol-3-phosphate dehydrogenase [NAD(+)], cytoplasmic (GPD1)
2. Docosanoyl-CoA + Glycerol 3-phosphate => Coenzyme A + LPA(22:0/0:0); catalyst: Dihydroxyacetone phosphate acyltransferase (GNPAT)
3. Transport: LPA(22:0/0:0) [Mitochondrial Outer Membrane] => LPA(22:0/0:0) [Endoplasmic Reticulum Membrane]
4. Isotridecanoyl-CoA + LPA(22:0/0:0) => Coenzyme A + PA(22:0/i-13:0); catalyst: 1-acyl-sn-glycerol-3-phosphate acyltransferase alpha (AGPAT1)
5. Water + PA(22:0/i-13:0) => DG(22:0/i-13:0/0:0) + Phosphate; catalyst: Lipin 1 (LPIN1)
6. DG(22:0/i-13:0/0:0) + Isoeicosanoyl-CoA => Coenzyme A + TG(22:0/i-13:0/i-20:0); catalyst: Diacylglycerol O-acyltransferase 1 (DGAT1)

## Linked pathways
Glycolysis via Dihydroxyacetone phosphate

## Proteins
Glycerol-3-phosphate dehydrogenase [NAD(+)], cytoplasmic (GPD1, Q5EA88); Dihydroxyacetone phosphate acyltransferase (GNPAT, A4IF87); Lipin 1 (LPIN1, E1BPE8); Diacylglycerol O-acyltransferase 1 (DGAT1, Q8MK44); 1-acyl-sn-glycerol-3-phosphate acyltransferase alpha (AGPAT1, Q95JH2)

## Metabolites
Coenzyme A; DG(22:0/i-13:0/0:0); Dihydroxyacetone phosphate; Docosanoyl-CoA; Glycerol 3-phosphate; Hydrogen Ion; Isoeicosanoyl-CoA; Isotridecanoyl-CoA; LPA(22:0/0:0); NAD; NADH; PA(22:0/i-13:0); Phosphate; TG(22:0/i-13:0/i-20:0); Water

## References
PMID 8944226

Pathway: De Novo Triacylglycerol Biosynthesis TG(22:0/i-13:0/i-20:0) (SMP0110007, PW111050)